Inositol phosphate metabolism in Streptococcus agalactiae BSU447
Subsystem of AGORA2 Streptococcus agalactiae BSU447, a genome-scale metabolic model of Streptococcus agalactiae BSU447, version 2.01. It holds 6 reactions and 5 genes.

1. ATP:1D-Myo-Inositol-1, 3, 4, 6-Tetrakisphosphate 5-Phosphotransferase, EC 2.7.1.140
   ATP + myo-inositol 1,3,4,6-tetrakisphosphate(8-) → ADP + H+ + myo-inositol 1,3,4,5,6-pentakisphosphate(10-)  (cytosol)
   Genes: WP_000604238.1 or SAG0096_RS112895

2. myo-Inositol-hexakisphosphate 6-phosphohydrolase
   H2O + myo-inositol hexakisphosphate(12-) ⇌ myo-inositol 1,3,4,5,6-pentakisphosphate(10-) + phosphate  (cytosol)
   Genes: SAG0096_RS116145

3. Myo-Inositol 1-Phosphatase, EC 3.1.3.25
   H2O + 1D-myo-inositol 1-phosphate(2-) → myo-inositol + phosphate  (cytosol)
   Genes: SAG0096_RS120770

4. Myo-Inositol 3-Phosphatase, EC 3.1.3.25
   H2O + 1D-myo-inositol 3-phosphate(2-) → myo-inositol + phosphate  (cytosol)
   Genes: SAG0096_RS120770

5. Myo-Inositol 4-Phosphatase, EC 3.1.3.25
   H2O + 1D-myo-inositol 4-phosphate(2-) → myo-inositol + phosphate  (cytosol)
   Genes: SAG0096_RS120770

6. ATP:1-phosphatidyl-1D-myo-inositol-4-phosphate 5-phosphotransferase
   ATP + 1-phosphatidyl-1D-myo-inositol 4-phosphate(3-) ⇌ ADP + H+ + phosphatidylinositol 4,5-bisphosphate  (cytosol)
   Genes: QOR44_RS03075